Pathway: Flagellar assembly - Stenotrophomonas maltophilia R551-3
KEGG pathway smt02040
Organism: Stenotrophomonas maltophilia R551-3 (Prokaryotes > Bacteria > other Gammaproteobacteria > Stenotrophomonas)
Projected from a reference pathway through KEGG orthologs, so not all of it need apply to this organism.
Class: Cellular Processes > Cell motility

## Genes
Smal_1881: flagellar hook-basal body complex subunit FliE [K02408]
Smal_1880: flagellar M-ring protein FliF [K02409]
Smal_1879: flagellar motor switch protein FliG [K02410]
Smal_1878: flagellar assembly protein FliH [K02411]
Smal_1877: ATPase, FliI/YscN family [K02412; EC 7.4.2.8]
Smal_1876: flagellar export protein FliJ [K02413]
Smal_1875: flagellar hook-length control protein [K02414]
Smal_1874: flagellar basal body-associated protein FliL [K02415]
Smal_1873: flagellar motor switch protein FliM [K02416]
Smal_1872: flagellar motor switch protein FliN [K02417]
Smal_1871: flagellar biosynthesis protein FliO [K02418]
Smal_1870: flagellar biosynthetic protein FliP [K02419]
Smal_1869: export protein FliQ family 3 [K02420]
Smal_1868: flagellar biosynthetic protein FliR [K02421]
Smal_1865: flagellar biosynthesis protein FlhA [K02400]
Smal_1866: flagellar biosynthetic protein FlhB [K02401]
Smal_1908: flagella basal body P-ring formation protein FlgA [K02386]
Smal_1906: flagellar basal-body rod protein FlgB [K02387]
Smal_1905: flagellar basal-body rod protein FlgC [K02388]
Smal_1904: flagellar hook capping protein [K02389]
Smal_1903: flagellar basal body FlaE domain protein [K02390]
Smal_1902: flagellar basal-body rod protein FlgF [K02391]
Smal_1901: flagellar basal-body rod protein FlgG [K02392]
Smal_1900: flagellar L-ring protein [K02393]
Smal_1899: flagellar P-ring protein [K02394]
Smal_1898: flagellar rod assembly protein/muramidase FlgJ [K02395]
Smal_1897: flagellar hook-associated protein FlgK [K02396]
Smal_1896: flagellar hook-associated protein 3 [K02397]
Smal_1893: flagellin domain protein [K02406]
Smal_1894: flagellin domain protein [K02406]
Smal_1895: flagellin domain protein [K02406]
Smal_1892: flagellar hook-associated 2 domain protein [K02407]
Smal_1891: flagellar protein FliS [K02422]
Smal_0439: flagellar motor protein MotA [K02556]
Smal_1858: MotA/TolQ/ExbB proton channel [K02556]
Smal_0438: OmpA/MotB domain protein [K02557]
Smal_1857: OmpA/MotB domain protein [K02557]
Smal_1909: putative anti-sigma-28 factor, FlgM [K02398]
Smal_3572: RNA polymerase, sigma 70 subunit, RpoD [K03086]
Smal_1883: sigma54 specific transcriptional regulator, Fis family [K10941]
Smal_0954: RNA polymerase, sigma 54 subunit, RpoN [K03092]
Smal_1885: RNA polymerase, sigma 54 subunit, RpoN [K03092]
Smal_1862: RNA polymerase, sigma 28 subunit, FliA/WhiG [K02405]
